Nitrogen cycle - Streptomyces cyanogenus
KEGG pathway scyg01310
Organism: Streptomyces cyanogenus (Prokaryotes > Bacteria > Actinomycetota > Streptomyces)
Genes are placed on KEGG's reference pathway by orthology. The organism may not use every step.
Class: Pathway map

Assimilatory nitrate reduction, nitrate => ammonia (module M00531, partly present):
1) Nitrate => Nitrite. Nitrite + Acceptor + H2O <=> Nitrate + Reduced acceptor (R00798, EC 1.7.99.-). Catalysed by assimilatory nitrate reductase electron transfer subunit: nasB (S1361_13620); assimilatory nitrate reductase catalytic subunit: nasC (S1361_13575).
2) Nitrite => Ammonia. Ammonia + 3 NAD+ + 2 H2O <=> Nitrite + 3 NADH + 3 H+ (R00787, EC 1.7.1.15). Catalysed by nitrite reductase (NADH) large subunit: nasD (S1361_13625); nitrite reductase (NADH) small subunit: nirD (S1361_13630).
